One subsystem of The Consensus Genome-Scale Metabolic Model of Yeast (hongzhonglu/digital_cell_course), a genome-scale metabolic model of Saccharomyces cerevisiae S288C: 4 reactions and 2 genes.

1. 3-hexaprenyl-4,5-dihydroxybenzoate hydroxylase
   3-hexaprenyl-4-hydroxybenzoic acid + 0.5 oxygen → 3-hexaprenyl-4,5-dihydroxybenzoic acid  (cytoplasm)
   Genes: YAH1 or ARH1
   Evidence: PMID 15792955

2. 4-hydroxybenzoate formation
   4-hydroxybenzoyl-CoA + H2O → 4-hydroxybenzoate + CoA + H+  (mitochondrion)
   Evidence: PMID 11583838

3. geranylgeranyltranstransferase
   geranylgeranyl diphosphate + isopentenyl diphosphate → diphosphate + pentaprenyl diphosphate  (cytoplasm)
   Evidence: PMID 15792955

4. chorismate pyruvate lyase
   chorismate → 4-hydroxybenzoate + pyruvate  (cytoplasm)

Genes: YAH1, ARH1

Subsystem: Ubiquinone and other terpenoid-quinone biosynthesis